One subsystem of Lactobacillus fermentum strain LfQi6 (Tjmoutinho/Lactobacillus), a genome-scale metabolic model of Limosilactobacillus fermentum: 10 reactions and 15 genes.
The model file names no subsystems; reactions are grouped by the subsystem or pathway that their identifiers have in BiGG, VMH, KEGG or MetaCyc, so a group may be only a fragment of its pathway.

1. ATP:D-ribulose 5-phosphotransferase, EC 2.7.1.16, 2.7.1.47
   ATP + D-Ribulose ⇌ ADP + H+ + D-Ribulose5-phosphate  (cytosol)
   Genes: 1613__SBML_DOT SBML_DOT__peg_._533 or 1613__SBML_DOT SBML_DOT__peg_._1239

2. D-xylose aldose-ketose-isomerase, EC 5.3.1.5
   Xylose ⇌ D-Lyxulose  (cytosol)
   Genes: 1613__SBML_DOT SBML_DOT__peg_._1305 or 1613__SBML_DOT SBML_DOT__peg_._1306 or 1613__SBML_DOT SBML_DOT__peg_._731 or 1613__SBML_DOT SBML_DOT__peg_._811

3. UTP:alpha-D-glucose-1-phosphate uridylyltransferase, EC 2.7.7.9
   UTP + Glucose-1-phosphate ⇌ PPi + UDP-glucose  (cytosol)
   Genes: 1613__SBML_DOT SBML_DOT__peg_._1453

4. 2-Dehydro-3-deoxy-D-gluconate:NAD+ 5-oxidoreductase, EC 1.1.1.125, 1.1.1.127
   NAD + 2-keto-3-deoxygluconate ⇌ NADH + H+ + 2,5-Diketo-3-deoxy-D-gluconate  (cytosol)
   Genes: 1613__SBML_DOT SBML_DOT__peg_._805 or 1613__SBML_DOT SBML_DOT__peg_._805

5. L-Arabitol:NADP+ 1-oxidoreductase, EC 1.1.1.21
   NADP + L-Lyxitol ⇌ NADPH + H+ + L-Arabinose  (cytosol)
   Genes: 1613__SBML_DOT SBML_DOT__peg_._1063

6. L-Arabinose aldose-ketose-isomerase, EC 5.3.1.4
   L-Arabinose ⇌ L-Ribulose  (cytosol)
   Genes: 1613__SBML_DOT SBML_DOT__peg_._529 or 1613__SBML_DOT SBML_DOT__peg_._1324

7. ATP:L-ribulose 5-phosphotransferase, EC 2.7.1.16
   ATP + L-Ribulose ⇌ ADP + H+ + L-ribulose-5-phosphate  (cytosol)
   Genes: 1613__SBML_DOT SBML_DOT__peg_._533

8. L-ribulose-5-phosphate 4-epimerase, EC 5.1.3.4
   L-ribulose-5-phosphate ⇌ D-Xylulose5-phosphate  (cytosol)
   Genes: 1613__SBML_DOT SBML_DOT__peg_._532

9. L-ribulose-5-phosphate 3-epimerase, EC 5.-.-.-, 5.1.3.1, 5.1.3.22
   L-ribulose-5-phosphate ⇌ L-Xylulose 5-phosphate  (cytosol)
   Genes: 1613__SBML_DOT SBML_DOT__peg_._702

10. L-xylulose 1-phosphate glycolaldehyde-lyase (glycerone-phosphate-forming), EC 4.1.2.19
   L-Xylulose 1-phosphate ⇌ Glycerone-phosphate + Glycolaldehyde  (cytosol)
   Genes: 1613__SBML_DOT SBML_DOT__peg_._786

Genes: 1613__SBML_DOT, SBML_DOT__peg_._532, SBML_DOT__peg_._533, SBML_DOT__peg_._1239, SBML_DOT__peg_._529, SBML_DOT__peg_._1324, SBML_DOT__peg_._1305, SBML_DOT__peg_._1306, SBML_DOT__peg_._731, SBML_DOT__peg_._811, SBML_DOT__peg_._1453, SBML_DOT__peg_._805, SBML_DOT__peg_._702, SBML_DOT__peg_._1063, SBML_DOT__peg_._786

Subsystem: Pentose and glucuronate interconversions